NAD metabolism in Streptococcus mutans TCI 70
Subsystem of AGORA2 Streptococcus mutans TCI 70, a genome-scale metabolic model of Streptococcus mutans TCI 70, version 2.01. It holds 14 reactions and 16 genes.

reaction | equation | compartment | EC | gene rule | PMID
NAD Kinase | ATP + Nicotinamide adenine dinucleotide -> ADP + proton + Nicotinamide adenine dinucleotide phosphate | cytosol | 2.7.1.23 | K59_RS0104575 | -
NAD kinase (dTTP) | dTTP + Nicotinamide adenine dinucleotide -> dTDP + proton + Nicotinamide adenine dinucleotide phosphate | cytosol | 2.7.1.23 | K59_RS0104575 | -
nicotinamide-nucleotide adenylyltransferase | ATP + proton + NMN -> Nicotinamide adenine dinucleotide + Diphosphate | cytosol | 2.7.7.1, 2.7.7.18 | K59_RS0107875 | -
NMN phosphatase | ADP + proton + NMN -> ATP + N-Ribosylnicotinamide | cytosol | 3.1.3.2 | K59_RS0105035 | -
Purine-Nucleoside Phosphorylase | hydrogenphosphate + N-Ribosylnicotinamide <-> proton + Nicotinamide + alpha-D-Ribose 1-phosphate | cytosol | 2.4.2.-, 2.4.2.1 | (K59_RS0105395 or K59_RS0105385) or K59_RS0105395 or (WP_002264102.1 or WP_002267072.1 or I6L88_RS03360 [WP_002264100.1]) | -
nicotinamidase | Water + Nicotinamide -> Nicotinate + Ammonium | cytosol | 3.5.1.19 | K59_RS0107950 | -
NAPRTase | proton + Nicotinate + 5-Phospho-alpha-D-ribose 1-diphosphate -> Nicotinate D-ribonucleotide + Diphosphate | cytosol | 2.4.2.11 | WP_019322489.1 or K59_RS0101965 | -
Nicotinate-Nucleotide Adenylyltransferase | ATP + proton + Nicotinate D-ribonucleotide -> Deamino-NAD+ + Diphosphate | cytosol | 2.7.7.1, 2.7.7.18 | K59_RS0107875 or K59_RS0107875 | -
NAD synthase (nh3) | ATP + Deamino-NAD+ + Ammonium -> AMP + proton + Nicotinamide adenine dinucleotide + Diphosphate | cytosol | 6.3.1.5, 6.3.5.1 | K59_RS0101970 or WP_019322427.1 | -
NAD Synthase (Glutamine-Hydrolysing) | ATP + Deamino-NAD+ + L-glutamine + Water -> AMP + L-glutamate + proton + Nicotinamide adenine dinucleotide + Diphosphate | cytosol | 6.3.5.1 | WP_019322427.1 | -
Nicotinate-nucleotide dimethylbenzimidazole phosphoribosyltransferase | 5,6-Dimethylbenzimidazole + Nicotinate D-ribonucleotide -> N1-(5-Phospho-alpha-D-ribosyl)-5,6-dimethylbenzimidazole + proton + Nicotinate | cytosol | 2.4.2.21 | - | -
nucleotide phosphatase | proton + Nicotinate + alpha-D-Ribose 1-phosphate <-> Nicotinate D-ribonucleoside + hydrogenphosphate | cytosol | 2.4.2.1 | (K59_RS0105395 or K59_RS0105385) or (WP_002264102.1 or I6L88_RS03360 [WP_002264100.1] or WP_002267072.1) | -
Nicotinate D-Ribonucleotide Phosphohydrolase | Water + Nicotinate D-ribonucleotide -> Nicotinate D-ribonucleoside + hydrogenphosphate | cytosol | 3.1.3.-, 3.1.3.5 | K59_RS0105315 or WP_032529020.1 | -
NADH peroxidase | Hydrogen peroxide + proton + Nicotinamide adenine dinucleotide - reduced -> 2 Water + Nicotinamide adenine dinucleotide | cytosol | - | K59_RS0104910 or K59_RS0104910 | -